Cell wall biosynthesis in Streptococcus mutans TCI 96
Subsystem of AGORA2 Streptococcus mutans TCI 96, a genome-scale metabolic model of Streptococcus mutans TCI 96, version 2.01. It holds 60 reactions and 35 genes.

1. R07384
   CMP + 2 proton + Plasmenylethanolamine <-> 1-Alkenyl-2-acylglycerol + CDP-ethanolamine(1-)  (cytosol)
   Genes: WP_002265282.1 or K5M_RS0101850

2. CDP-glycerol polyglycerophosphate glycerophosphotransferase
   N-Acetyl-beta-D-mannosaminyl-1,4-N-acetyl-D- glucosaminyldiphosphoundecaprenol + 45 CDPglycerol <-> 45 CMP + 45 proton + Prenol-45n teichoic acid  (cytosol)

3. D-alanine-polyphosphoribitol ligase
   45 D-alanine + 45 ATP + Prenol-45n teichoic acid -> 45 AMP + 45 Water + 45 Diphosphate + Prenol-45n teichoic acid-alanine substituted  (cytosol)
   Genes: K5M_RS0107150 and K5M_RS0107140 and K5M_RS0107155 and (K5M_RS0107145 or dltC [WP_002262584.1])

4. Teichoic acid D-alanine substituted export
   Peptidoglycan polymer (n-1 subunits) + Prenol-45n teichoic acid-alanine substituted <-> glycerol teichoic acid (n=45), linked, D-ala substituted + Undecaprenyl phosphate  (cytosol)

5. UDP-N-acetylglucosamine:undecaprenylphosphate N-acetylglucosamine -1-phosphate transferase, EC 2.7.8.33
   UDP-N-acetyl-alpha-D-glucosamine(2-) + Undecaprenyl phosphate -> UMP + Undecaprenyl diphospho N-acetyl-glucosamine  (cytosol)
   Genes: K5M_RS0100940

6. Minor teichoic acid synthesis (n=30)
   Water + 30 UDP-N-acetyl-D-galactosamine(2-) + 30 UDPglucose <-> minor teichoic acid (acetylgalactosamine glucose phosphate, n=30) + 30 UDP + 30 UMP  (cytosol)

7. phospho-N-acetylmuramoyl-pentapeptide-transferase (gamma-glutamate), EC 2.7.8.13
   UDP-N-acetylmuramoyl-L-alanyl-gamma-D-glutamyl-L-lysyl-D-alanyl-D-alanine + Undecaprenyl phosphate -> Undecaprenyl-diphospho-N-acetylmuramoyl-L-alanyl-gamma-D-glutamyl-L-lysyl-D-alanyl-D-alanine + UMP  (cytosol)
   Genes: WP_002265282.1 or K5M_RS0101850

8. UDP-N-acetylglucosamine-N-acetylmuramyl-(pentapeptide)pyrophosphoryl-undecaprenol N-acetylglucosamine transferase, EC 2.4.1.227
   Undecaprenyl-diphospho-N-acetylmuramoyl-L-alanyl-gamma-D-glutamyl-L-lysyl-D-alanyl-D-alanine + UDP-N-acetyl-alpha-D-glucosamine(2-) -> proton + Undecaprenyl-diphospho-N-acetylmuramoyl-(N-acetylglucosamine)-L-alanyl-gamma-D-glutamyl-L-lysyl-D-alanyl-D-alanine + UDP  (cytosol)
   Genes: I6L88_RS06330 [WP_002262066.1] or K5M_RS0102275

9. glutamine synthetase (uaaGgla), EC 6.3.1.2
   ATP + Ammonium + Undecaprenyl-diphospho-N-acetylmuramoyl-(N-acetylglucosamine)-L-alanyl-gamma-D-glutamyl-L-lysyl-D-alanyl-D-alanine -> ADP + proton + hydrogenphosphate + Undecaprenyl-diphospho-N-acetylmuramoyl-(N-acetylglucosamine)-L-alanyl-D-isoglutaminyl-L-lysyl-D-alanyl-D-alanine  (cytosol)
   Genes: K5M_RS0101475

10. phospho-N-acetylmuramoyl-pentapeptide-transferase (meso-2,6-diaminopimelate), EC 2.7.8.13
   Undecaprenyl phosphate + UDP-N-acetylmuramoyl-L-alanyl-D-glutamyl-meso-2,6-diaminopimeloyl-D-alanyl-D-alanine -> Undecaprenyl-diphospho-N-acetylmuramoyl-L-alanyl-D-glutamyl-meso-2,6-diaminopimeloyl-D-alanyl-D-alanine + UMP  (cytosol)
   Genes: K5M_RS0101850 or WP_002265282.1

11. UDP-N-acetylglucosamine-N-acetylmuramyl-(pentapeptide)pyrophosphoryl-undecaprenol N-acetylglucosamine transferase, EC 2.4.1.227
   UDP-N-acetyl-alpha-D-glucosamine(2-) + Undecaprenyl-diphospho-N-acetylmuramoyl-L-alanyl-D-glutamyl-meso-2,6-diaminopimeloyl-D-alanyl-D-alanine -> proton + Undecaprenyl-diphospho-N-acetylmuramoyl-(N-acetylglucosamine)-L-ala-D-glu-meso-2,6-diaminopimeloyl-D-ala-D-ala + UDP  (cytosol)
   Genes: K5M_RS0102275 or I6L88_RS06330 [WP_002262066.1]

12. glutamine synthetase (uaagmda), EC 6.3.1.2
   ATP + Ammonium + Undecaprenyl-diphospho-N-acetylmuramoyl-(N-acetylglucosamine)-L-ala-D-glu-meso-2,6-diaminopimeloyl-D-ala-D-ala -> ADP + proton + hydrogenphosphate + Undecaprenyl-diphospho-N-acetylmuramoyl-(N-acetylglucosamine)-L-alanyl-D-glutaminyl-meso-2,6-diaminopimeloyl-D-alanyl-D-alanine  (cytosol)
   Genes: K5M_RS0101475

13. Peptidoglycan subunit synthesis
   Peptidoglycan polymer (n-1 subunits) + proton + Undecaprenyl-diphospho-N-acetylmuramoyl-(N-acetylglucosamine)-L-ala-D-glu-meso-2,6-diaminopimeloyl-D-ala-D-ala -> Peptidoglycan polymer (n subunits) + Carbon dioxide + Undecaprenyl diphosphate  (cytosol)
   Genes: K5M_RS0108220 or K5M_RS0108410 or K5M_RS0101905

14. undecaprenyl-diphosphatase, EC 3.6.1.27
   Water + Undecaprenyl diphosphate -> proton + hydrogenphosphate + Undecaprenyl phosphate  (cytosol)
   Genes: I6L88_RS07760 [WP_002275187.1] or K5M_RS0100930

15. Teichoic acid glucose substituted export
   Peptidoglycan polymer (n-1 subunits) + Prenol-45n teichoic acid-glucose substituted <-> glycerol teichoic acid (n=45), linked, glucose substituted + Undecaprenyl phosphate  (cytosol)

16. Teichoic acid unsubstituted export
   Peptidoglycan polymer (n-1 subunits) + Prenol-45n teichoic acid <-> glycerol teichoic acid (n=45), linked, unsubstituted + Undecaprenyl phosphate  (cytosol)

17. Polyglycerol-phosphate alpha-glucosyltransferase
   Prenol-45n teichoic acid + 45 UDPglucose <-> 45 proton + Prenol-45n teichoic acid-glucose substituted + 45 UDP  (cytosol)

18. Ethanolamine ammonia-lyase, EC 4.3.1.7
   Ethanolamine -> Acetaldehyde + Ammonium  (cytosol)
   Genes: K5M_RS0100260 or WP_014834783.1

19. glucosamine-1-phosphate N-acetyltransferase, EC 2.3.1.157
   Acetyl-CoA + D-Glucosamine 1-phosphate -> N-Acetyl-D-glucosamine 1-phosphate + Coenzyme A + proton  (cytosol)
   Genes: K5M_RS0106895 and K5M_RS0106895

20. glutamine synthetase (uaaAgld), EC 6.3.1.2
   ATP + Ammonium + Undecaprenyl-diphospho-N-acetylmuramoyl-(N-acetylglucosamine)-L-alanyl-D-glutamyl-L-lysyl-D-alanyl-D-alanine -> ADP + proton + hydrogenphosphate + Undecaprenyl-diphospho-N-acetylmuramoyl-(N-acetylglucosamine)-L-alanyl-D-glutaminyl-L-lysyl-D-alanyl-D-alanine  (cytosol)
   Genes: K5M_RS0101475

21. Hexadecanoyl(palmitoyl)-glycerol-3-phosphate O-acyltransferase
   Glycerol 3-phosphate + fa6coa,Iso-C16:0 CoA Isohexadecanoyl-CoA <-> 1-hexadecanoyl-sn-glycerol 3-phosphate + Coenzyme A  (cytosol)
   Genes: WP_002268210.1 or (K5M_RS0105210 and K5M_RS0100155)

22. isoheptadecanoyl-UDP-glucosyltransferase (monoglucosyl)
   1,2-Diisoheptadecanoyl-sn-glycerol + UDPglucose <-> proton + Monoglucosyl-1,2 diisoheptadecanoylglycerol + UDP  (cytosol)

23. isoheptadecanoyl-UDP-glucosyltransferase (diglucosyl)
   Monoglucosyl-1,2 diisoheptadecanoylglycerol + UDPglucose <-> Diglucosyl-1,2 diisoheptadecanoylglycerol + proton + UDP  (cytosol)

24. isoheptadecanoyl-lipoteichoic acid synthesis (n=24), linked, unsubstituted, EC 2.7.8.12
   24 CDPglycerol + Diglucosyl-1,2 diisoheptadecanoylglycerol <-> 24 CMP + 24 proton + Isoheptadecanoyllipoteichoic acid (n=24), linked, unsubstituted  (cytosol)

25. Isoheptadecanoyl-lipoteichoic acid synthesis n=24 linked glucose substituted
   Isoheptadecanoyllipoteichoic acid (n=24), linked, unsubstituted + 24 UDPglucose <-> 24 proton + Isoheptadecanoyllipoteichoic acid (n=24), linked, glucose substituted + 24 UDP  (cytosol)

26. Isoheptadecanoyl-lipoteichoic acid synthesis n=24 unlinked D-alanine substituted
   24 D-alanine + 24 ATP + Isoheptadecanoyllipoteichoic acid (n=24), linked, unsubstituted -> 24 AMP + 24 Water + Isoheptadecanoyllipoteichoic acid (n=24), linked, D-alanine substituted + 24 Diphosphate  (cytosol)
   Genes: K5M_RS0107140

27. isoheptadecanoyl-lipoteichoic acid synthesis (n=24), linked, N-acetylglucosamine substituted, EC 2.7.8.-
   Isoheptadecanoyllipoteichoic acid (n=24), linked, unsubstituted + 24 UDP-N-acetyl-alpha-D-glucosamine(2-) <-> 24 proton + Isoheptadecanoyllipoteichoic acid (n=24), linked, N-acetyl-D-glucosamine + 24 UDP  (cytosol)
   Genes: K5M_RS0100940

28. phosphoglucosamine mutase, EC 5.4.2.10
   D-Glucosamine 1-phosphate <-> D-Glucosamine 6-phosphate  (cytosol)
   Genes: K5M_RS0105985 or glmM [WP_002267731.1]

29. Stearoyl-glycerol-3-phosphate O-acyltransferase
   Glycerol 3-phosphate + Stearoyl-CoA (n-C18:0CoA) -> 1-octadecanoyl-sn-glycerol 3-phosphate + Coenzyme A  (cytosol)
   Genes: WP_002268210.1 or (K5M_RS0100155 and K5M_RS0105210)

30. Stearoyl-UDP-glucosyltransferase monoglucosyl
   1,2-Diacyl-sn-glycerol (dioctadecanoyl, n-C18:0) + UDPglucose -> proton + Monoglucosyl-1,2 distearoylglycerol + UDP  (cytosol)

31. Stearoyl-UDP-glucosyltransferase diglucosyl
   Monoglucosyl-1,2 distearoylglycerol + UDPglucose -> Diglucosyl-1,2 distearoylglycerol + proton + UDP  (cytosol)

32. stearoyl-lipoteichoic acid synthesis (n=24), linked, unsubstituted, EC 2.7.8.12
   24 CDPglycerol + Diglucosyl-1,2 distearoylglycerol <-> 24 CMP + 24 proton + Stearoyllipoteichoic acid (n=24), linked, unsubstituted  (cytosol)

33. Stearoyl-lipoteichoic acsd synthesis n=24 linked glucose substituted
   Stearoyllipoteichoic acid (n=24), linked, unsubstituted + 24 UDPglucose <-> 24 proton + Stearoyllipoteichoic acid (n=24), linked, glucose substituted + 24 UDP  (cytosol)

34. Stearoyl-lipoteichoic acid synthesis n=24 unlinked D-alanine substituted
   24 D-alanine + 24 ATP + Stearoyllipoteichoic acid (n=24), linked, unsubstituted -> 24 AMP + 24 Water + 24 Diphosphate + Stearoyllipoteichoic acid (n=24), linked, D-alanine substituted  (cytosol)
   Genes: K5M_RS0107140

35. stearoyl-lipoteichoic acid synthesis (n=24), linked, N-acetylglucosamine substituted, EC 2.7.8.-
   Stearoyllipoteichoic acid (n=24), linked, unsubstituted + 24 UDP-N-acetyl-alpha-D-glucosamine(2-) <-> 24 proton + Stearoyllipoteichoic acid (n=24), linked, N-acetyl-D-glucosamine + 24 UDP  (cytosol)
   Genes: K5M_RS0100940

36. Tetradecanoyl-CoA(myristoyl)-glycerol-3-phosphate O-acyltransferase
   Glycerol 3-phosphate + Tetradecanoyl-CoA (n-C14:0CoA) <-> 1-tetradecanoyl-sn-glycerol 3-phosphate + Coenzyme A  (cytosol)
   Genes: WP_002268210.1 or (K5M_RS0105210 and K5M_RS0100155)

37. DTDP-4-Dehydrorhamnose 3, 5-Epimerase, EC 5.1.3.13
   dTDP-4-dehydro-6-deoxy-alpha-D-glucose(2-) -> dTDP-4-dehydro-6-deoxy-L-mannose(2-)  (cytosol)
   Genes: K5M_RS0106125 or WP_002264623.1

38. anteisoheptadecanoyl-lipoteichoic acid synthesis (n=24), linked, unsubstituted, EC 2.7.8.12
   24 CDPglycerol + Diglucosyl-1,2 dianteisoheptadecanoylglycerol <-> Anteisoheptadecanoyllipoteichoic acid (n=24), linked, unsubstituted + 24 CMP + 24 proton  (cytosol)

39. Anteisoheptadecanoyl-lipoteichoic acid synthesis n=24 linked glucose substituted
   Anteisoheptadecanoyllipoteichoic acid (n=24), linked, unsubstituted + 24 UDPglucose <-> Anteisoheptadecanoyllipoteichoic acid (n=24), linked, glucose substituted + 24 proton + 24 UDP  (cytosol)

40. Anteisoheptadecanoyl-lipoteichoic acid synthesis n=24 unlinked D-alanine substituted
   Anteisoheptadecanoyllipoteichoic acid (n=24), linked, unsubstituted + 24 D-alanine + 24 ATP -> Anteisoheptadecanoyllipoteichoic acid (n=24), linked, D-alanine substituted + 24 AMP + 24 Water + 24 Diphosphate  (cytosol)
   Genes: K5M_RS0107140

41. anteisoheptadecanoyl-lipoteichoic acid synthesis (n=24), linked, N-acetylglucosamine substituted, EC 2.7.8.-
   Anteisoheptadecanoyllipoteichoic acid (n=24), linked, unsubstituted + 24 UDP-N-acetyl-alpha-D-glucosamine(2-) <-> Anteisoheptadecanoyllipoteichoic acid (n=24), linked, N-acetyl-D-glucosamine + 24 proton + 24 UDP  (cytosol)
   Genes: K5M_RS0100940

42. Myristoyl-lipoteichoic acid synthesis n=24 unlinked D-alanine substituted
   24 D-alanine + 24 ATP + Myristoyllipoteichoic acid (n=24), linked, unsubstituted -> 24 AMP + 24 Water + Myristoyllipoteichoic acid (n=24), linked, D-alanine substituted + 24 Diphosphate  (cytosol)
   Genes: K5M_RS0107140

43. Palmitoyl-lipoteichoic acid synthesis n=24 unlinked D-alanine substituted
   24 D-alanine + 24 ATP + Palmitoyllipoteichoic acid (n=24), linked, unsubstituted -> 24 AMP + 24 Water + Palmitoyllipoteichoic acid (n=24), linked, D-alanine substituted + 24 Diphosphate  (cytosol)
   Genes: K5M_RS0107140

44. Anteisopentadecanoyl-lipoteichoic acid synthesis n=24 unlinked D-alanine substituted
   Anteisopentadecanoyllipoteichoic acid (n=24), linked, unsubstituted + 24 D-alanine + 24 ATP -> Anteisopentadecanoyllipoteichoic acid (n=24), linked, D-alanine substituted + 24 AMP + 24 Water + 24 Diphosphate  (cytosol)
   Genes: K5M_RS0107140

45. Isotetradecanoyl-lipoteichoic acid synthesis n=24 unlinked D-alanine substituted
   24 D-alanine + 24 ATP + Isotetradecanoyllipoteichoic acid (n=24), linked, unsubstituted -> 24 AMP + 24 Water + Isotetradecanoyllipoteichoic acid (n=24), linked, D-alanine substituted + 24 Diphosphate  (cytosol)
   Genes: K5M_RS0107140

46. Isopentadecanoyl-lipoteichoic acid synthesis n=24 unlinked D-alanine substituted
   24 D-alanine + 24 ATP + Isopentadecanoyllipoteichoic acid (n=24), linked, unsubstituted -> 24 AMP + 24 Water + Isopentadecanoyllipoteichoic acid (n=24), linked, D-alanine substituted + 24 Diphosphate  (cytosol)
   Genes: K5M_RS0107140

47. Isohexadecanoyl-lipoteichoic acid synthesis n=24 unlinked D-alanine substituted
   24 D-alanine + 24 ATP + Isohexadecanoyllipoteichoic acid (n=24), linked, unsubstituted -> 24 AMP + 24 Water + Isohexadecanoyllipoteichoic acid (n=24), linked, D-alanine substituted + 24 Diphosphate  (cytosol)
   Genes: K5M_RS0107140

48. myristoyl-lipoteichoic acid synthesis (n=24), linked, N-acetylglucosamine substituted, EC 2.7.8.-
   Myristoyllipoteichoic acid (n=24), linked, unsubstituted + 24 UDP-N-acetyl-alpha-D-glucosamine(2-) <-> 24 proton + Myristoyllipoteichoic acid (n=24), linked, N-acetyl-D-glucosamine + 24 UDP  (cytosol)
   Genes: K5M_RS0100940

49. palmitoyl-lipoteichoic acid synthesis (n=24), linked, N-acetylglucosamine substituted, EC 2.7.8.-
   Palmitoyllipoteichoic acid (n=24), linked, unsubstituted + 24 UDP-N-acetyl-alpha-D-glucosamine(2-) <-> 24 proton + Palmitoyllipoteichoic acid (n=24), linked, N-acetyl-D-glucosamine + 24 UDP  (cytosol)
   Genes: K5M_RS0100940

50. anteisopentadecanoyl-lipoteichoic acid synthesis (n=24), linked, N-acetylglucosamine substituted, EC 2.7.8.-
   Anteisopentadecanoyllipoteichoic acid (n=24), linked, unsubstituted + 24 UDP-N-acetyl-alpha-D-glucosamine(2-) <-> Anteisopentadecanoyllipoteichoic acid (n=24), linked, N-acetyl-D-glucosamine + 24 proton + 24 UDP  (cytosol)
   Genes: K5M_RS0100940

51. isotetradecanoyl-lipoteichoic acid synthesis (n=24), linked, N-acetylglucosamine substituted, EC 2.7.8.-
   Isotetradecanoyllipoteichoic acid (n=24), linked, unsubstituted + 24 UDP-N-acetyl-alpha-D-glucosamine(2-) <-> 24 proton + Isotetradecanoyllipoteichoic acid (n=24), linked, N-acetyl-D-glucosamine + 24 UDP  (cytosol)
   Genes: K5M_RS0100940

52. isopentadecanoyl-lipoteichoic acid synthesis (n=24), linked, N-acetylglucosamine substituted, EC 2.7.8.-
   Isopentadecanoyllipoteichoic acid (n=24), linked, unsubstituted + 24 UDP-N-acetyl-alpha-D-glucosamine(2-) <-> 24 proton + Isopentadecanoyllipoteichoic acid (n=24), linked, N-acetyl-D-glucosamine + 24 UDP  (cytosol)
   Genes: K5M_RS0100940

53. isohexadecanoyl-lipoteichoic acid synthesis (n=24), linked, N-acetylglucosamine substituted, EC 2.7.8.-
   Isohexadecanoyllipoteichoic acid (n=24), linked, unsubstituted + 24 UDP-N-acetyl-alpha-D-glucosamine(2-) <-> 24 proton + Isohexadecanoyllipoteichoic acid (n=24), linked, N-acetyl-D-glucosamine + 24 UDP  (cytosol)
   Genes: K5M_RS0100940

54. UDP-N-acetylenolpyruvoylglucosamine reductase, EC 1.1.1.158
   proton + Nicotinamide adenine dinucleotide phosphate - reduced + UDP-N-acetyl-3-O-(1-carboxyvinyl)-D-glucosamine -> Nicotinamide adenine dinucleotide phosphate + UDP-N-acetylmuramate  (cytosol)
   Genes: K5M_RS0104150 or murB [WP_002262836.1]

55. UDP-N-acetylmuramoyl-L-alanine synthetase, EC 6.3.2.8
   L-alanine + ATP + UDP-N-acetylmuramate -> ADP + proton + hydrogenphosphate + UDP-N-acetylmuramoyl-L-alanine  (cytosol)
   Genes: K5M_RS0107340

56. UDP-N-acetylmuramoyl-L-alanyl-D-glutamate synthetase, EC 6.3.2.9
   ATP + D-Glutamate + UDP-N-acetylmuramoyl-L-alanine -> ADP + proton + hydrogenphosphate + UDP-N-acetylmuramoyl-L-alanyl-D-glutamate  (cytosol)
   Genes: WP_019323525.1 or K5M_RS0102270

57. UDP-N-acetylmuramoyl-L-alanyl-D-glutamate:L-lysine ligase
   ATP + L-lysine + UDP-N-acetylmuramoyl-L-alanyl-D-glutamate <-> ADP + proton + hydrogenphosphate + UDP-N-acetylmuramoyl-L-alanyl-alpha-D-glutamyl-L-lysine  (cytosol)
   Genes: K5M_RS0101250 or WP_019319603.1

58. UDP-N-acetylmuramoyl-L-alanyl-D-glutamyl-meso-2,6-diaminopimelate synthetase, EC 6.3.2.13
   meso-2,6-Diaminoheptanedioate + ATP + UDP-N-acetylmuramoyl-L-alanyl-D-glutamate -> ADP + proton + hydrogenphosphate + UDP-N-acetylmuramoyl-L-alanyl-D-gamma-glutamyl-meso-2,6-diaminopimelate  (cytosol)
   Genes: I6L88_RS01375 [WP_002280180.1]

59. UDP-N-acetylmuramoyl-L-alanyl-D-glutamyl-meso-2,6-diaminopimeloyl-D-alanyl-D-alanine synthetase, EC 6.3.2.15
   D-Alanyl-D-alanine + ATP + UDP-N-acetylmuramoyl-L-alanyl-D-gamma-glutamyl-meso-2,6-diaminopimelate -> ADP + proton + hydrogenphosphate + UDP-N-acetylmuramoyl-L-alanyl-D-glutamyl-meso-2,6-diaminopimeloyl-D-alanyl-D-alanine  (cytosol)

60. Undecaprenyl diphosphate synthase, EC 2.5.1.31
   Farnesyl diphosphate + 8 Isopentenyl diphosphate -> 8 Diphosphate + Undecaprenyl diphosphate  (cytosol)
   Genes: K5M_RS0107580